Cardiolipin Biosynthesis CL(22:6(4Z,7Z,10Z,13Z,16Z,19Z)/22:6(4Z,7Z,10Z,13Z,16Z,19Z)/20:4(5Z,8Z,11Z,14Z)/14:0) (SMP0344905)

Organism: Mus musculus
Category: Metabolite Pathway / Metabolic

Summary:
Cardiolipin (CL) is an important component of the inner mitochondrial membrane where it constitutes about 20% of the total lipid composition. It is essential for the optimal function of numerous enzymes that are involved in mitochondrial energy metabolism (Wikipedia). Cardiolipin biosynthesis occurs mainly in the mitochondria, but there also exists an alternative synthesis route for CDP-diacylglycerol that takes place in the endoplasmic reticulum. This second route may supplement this pathway. All membrane-localized enzymes are coloured dark green in the image. First, dihydroxyacetone phosphate (or glycerone phosphate) from glycolysis is used by the cytosolic enzyme glycerol-3-phosphate dehydrogenase [NAD(+)] to synthesize sn-glycerol 3-phosphate. Second, the mitochondrial outer membrane enzyme glycerol-3-phosphate acyltransferase esterifies an acyl-group to the sn-1 position of sn-glycerol 3-phosphate to form 1-acyl-sn-glycerol 3-phosphate (lysophosphatidic acid or LPA). Third, the enzyme 1-acyl-sn-glycerol-3-phosphate acyltransferase converts LPA into phosphatidic acid (PA or 1,2-diacyl-sn-glycerol 3-phosphate) by esterifying an acyl-group to the sn-2 position of the glycerol backbone. PA is then transferred to the inner mitochondrial membrane to continue cardiolipin synthesis. Fourth, magnesium-dependent phosphatidate cytidylyltransferase catalyzes the conversion of PA into CDP-diacylglycerol. Fifth, CDP-diacylglycerol--glycerol-3-phosphate 3-phosphatidyltransferase synthesizes phosphatidylglycerophosphate (PGP). Sixth, phosphatidylglycerophosphatase and protein-tyrosine phosphatase dephosphorylates PGP to form phosphatidylglycerol (PG). Last, cardiolipin synthase catalyzes the synthesis of cardiolipin by transferring a phosphatidyl group from a second CDP-diacylglycerol to PG. It requires a divalent metal cation cofactor.

Reactions among these elements:
1. Dihydroxyacetone phosphate + NADH => Glycerol 3-phosphate + NAD; enzyme: Glycerol-3-phosphate dehydrogenase [NAD(+)], cytoplasmic (Gpd1)
2. Docosahexaenoyl-CoA + Glycerol 3-phosphate => Coenzyme A + LysoPA(22:6(4Z,7Z,10Z,13Z,16Z,19Z)/0:0); enzyme: Glycerol-3-phosphate acyltransferase (Gpam)
3. LysoPA(22:6(4Z,7Z,10Z,13Z,16Z,19Z)/0:0) + Docosahexaenoyl-CoA => PA(22:6(4Z,7Z,10Z,13Z,16Z,19Z)/22:6(4Z,7Z,10Z,13Z,16Z,19Z)) + Coenzyme A; enzyme: 1-Acyl-sn-glycerol-3-phosphate acyltransferase epsilon (Agpat5)
4. Cytidine triphosphate + PA(22:6(4Z,7Z,10Z,13Z,16Z,19Z)/22:6(4Z,7Z,10Z,13Z,16Z,19Z)) => Pyrophosphate + CDP-DG(22:6(4Z,7Z,10Z,13Z,16Z,19Z)/22:6(4Z,7Z,10Z,13Z,16Z,19Z)); enzyme: Phosphatidate cytidylyltransferase 2 (Cds2)
5. CDP-DG(22:6(4Z,7Z,10Z,13Z,16Z,19Z)/22:6(4Z,7Z,10Z,13Z,16Z,19Z)) + Glycerol 3-phosphate => PGP(22:6(4Z,7Z,10Z,13Z,16Z,19Z)/22:6(4Z,7Z,10Z,13Z,16Z,19Z)) + Cytidine monophosphate; enzyme: CDP-diacylglycerol--glycerol-3-phosphate 3-phosphatidyltransferase, mitochondrial (Pgs1)

Proteins:
Glycerol-3-phosphate dehydrogenase [NAD(+)], cytoplasmic (Gpd1, P13707); Glycerol-3-phosphate dehydrogenase [NAD(+)], cytoplasmic (Gpd1, Q5DTS5); 1-Acyl-sn-glycerol-3-phosphate acyltransferase epsilon (Agpat5, Q9D1E8); 1-acyl-sn-glycerol-3-phosphate acyltransferase epsilon (Agpat5, Q8CGN6); Phosphatidate cytidylyltransferase 2 (Cds2, Q99L43); Phosphatidate cytidylyltransferase 2 (Cds2, Q6NSU1); CDP-diacylglycerol--glycerol-3-phosphate 3-phosphatidyltransferase, mitochondrial (Pgs1, Q8BHF7); CDP-diacylglycerol--glycerol-3-phosphate 3-phosphatidyltransferase, mitochondrial (Pgs1, Q8R4R7); Phosphatidylglycerophosphatase and protein-tyrosine phosphatase 1 (Ptpmt1, Q66GT5); Phosphatidylglycerophosphatase and protein-tyrosine phosphatase 1 (Ptpmt1, Q9D622); Glycerol-3-phosphate acyltransferase; Cardiolipin synthase

Genes in the diagram:
Gpam, Crls1

Metabolites:
CDP-DG(22:6(4Z,7Z,10Z,13Z,16Z,19Z)/22:6(4Z,7Z,10Z,13Z,16Z,19Z)); Coenzyme A; Cytidine monophosphate; Cytidine triphosphate; Dihydroxyacetone phosphate; Docosahexaenoyl-CoA; Glycerol 3-phosphate; Hydrogen Ion; LysoPA(22:6(4Z,7Z,10Z,13Z,16Z,19Z)/0:0); NAD; NADH; PA(22:6(4Z,7Z,10Z,13Z,16Z,19Z)/22:6(4Z,7Z,10Z,13Z,16Z,19Z)); PG(16:0/16:0); PGP(22:6(4Z,7Z,10Z,13Z,16Z,19Z)/22:6(4Z,7Z,10Z,13Z,16Z,19Z)); Phosphate; Pyrophosphate; Water

References:
PMID 3027100, PMID 3755721, PMID 3015943, PMID 1721057, PMID 16682971, PMID 16141072